# Cardiolipin Biosynthesis CL(20:4(5Z,8Z,11Z,14Z)/22:6(4Z,7Z,10Z,13Z,16Z,19Z)/22:6(4Z,7Z,10Z,13Z,16Z,19Z)/16:0) (SMP0029801, PW030678)

Organism: Homo sapiens
Category: Metabolic

## Summary
Cardiolipin (CL) is an important component of the inner mitochondrial membrane where it constitutes about 20% of the total lipid composition. It is essential for the optimal function of numerous enzymes that are involved in mitochondrial energy metabolism. (Wikipedia) Cardiolipin biosynthesis occurs mainly in the mitochondria, but there also exists an alternative synthesis route for CDP-diacylglycerol that takes place in the endoplasmic reticulum. This second route may supplement this pathway. All membrane-localized enzymes are coloured dark green in the image. First, dihydroxyacetone phosphate (or glycerone phosphate) from glycolysis is used by the cytosolic enzyme glycerol-3-phosphate dehydrogenase [NAD(+)] to synthesize sn-glycerol 3-phosphate. Second, the mitochondrial outer membrane enzyme glycerol-3-phosphate acyltransferase esterifies an acyl-group to the sn-1 position of sn-glycerol 3-phosphate to form 1-acyl-sn-glycerol 3-phosphate (lysophosphatidic acid or LPA). Third, the enzyme 1-acyl-sn-glycerol-3-phosphate acyltransferase converts LPA into phosphatidic acid (PA or 1,2-diacyl-sn-glycerol 3-phosphate) by esterifying an acyl-group to the sn-2 position of the glycerol backbone. PA is then transferred to the inner mitochondrial membrane to continue cardiolipin synthesis. Fourth, magnesium-dependent phosphatidate cytidylyltransferase catalyzes the conversion of PA into CDP-diacylglycerol. Fifth, CDP-diacylglycerol--glycerol-3-phosphate 3-phosphatidyltransferase synthesizes phosphatidylglycerophosphate (PGP). Sixth, phosphatidylglycerophosphatase and protein-tyrosine phosphatase dephosphorylates PGP to form phosphatidylglycerol (PG). Last, cardiolipin synthase catalyzes the synthesis of cardiolipin by transferring a phosphatidyl group from a second CDP-diacylglycerol to PG. It requires a divalent metal cation cofactor.

## Proteins
Phosphatidate cytidylyltransferase 2 (CDS2, O95674); Cardiolipin synthase (CRLS1, Q9UJA2); CDP-diacylglycerol--glycerol-3-phosphate 3-phosphatidyltransferase, mitochondrial (PGS1, Q32NB8); Glycerol-3-phosphate acyltransferase 1, mitochondrial (GPAM, Q9HCL2); Glycerol-3-phosphate dehydrogenase [NAD(+)], cytoplasmic (GPD1, P21695); Phosphatidylglycerophosphatase and protein-tyrosine phosphatase 1 (PTPMT1, Q8WUK0); 1-acyl-sn-glycerol-3-phosphate acyltransferase epsilon (AGPAT5, Q9NUQ2)

## Metabolites
Arachidonyl-CoA; CDP-DG(20:4(5Z,8Z,11Z,14Z)/22:6(4Z,7Z,10Z,13Z,16Z,19Z)); CDP-DG(22:6(4Z,7Z,10Z,13Z,16Z,19Z)/16:0); CL(20:4(5Z,8Z,11Z,14Z)/22:6(4Z,7Z,10Z,13Z,16Z,19Z)/22:6(4Z,7Z,10Z,13Z,16Z,19Z)/16:0); Coenzyme A; Cytidine monophosphate; Cytidine triphosphate; Dihydroxyacetone phosphate; Docosahexaenoyl-CoA; Glycerol 3-phosphate; Hydrogen Ion; LPA(20:4(5Z,8Z,11Z,14Z)/0:0); NAD; NADH; PA(20:4(5Z,8Z,11Z,14Z)/22:6(4Z,7Z,10Z,13Z,16Z,19Z)); PG(20:4(5Z,8Z,11Z,14Z)/22:6(4Z,7Z,10Z,13Z,16Z,19Z)); PGP(20:4(5Z,8Z,11Z,14Z)/22:6(4Z,7Z,10Z,13Z,16Z,19Z)); Phosphate; Pyrophosphate; Water

## Reactions and transport
1. NADH + Dihydroxyacetone phosphate + Hydrogen Ion => NAD + Glycerol 3-phosphate; catalysed by Glycerol-3-phosphate dehydrogenase [NAD(+)], cytoplasmic (GPD1)
2. Arachidonyl-CoA + Glycerol 3-phosphate => Coenzyme A + LPA(20:4(5Z,8Z,11Z,14Z)/0:0); catalysed by Glycerol-3-phosphate acyltransferase 1, mitochondrial (GPAM)
3. Docosahexaenoyl-CoA + LPA(20:4(5Z,8Z,11Z,14Z)/0:0) => Coenzyme A + PA(20:4(5Z,8Z,11Z,14Z)/22:6(4Z,7Z,10Z,13Z,16Z,19Z)); catalysed by 1-acyl-sn-glycerol-3-phosphate acyltransferase epsilon (AGPAT5)
4. Cytidine triphosphate + PA(20:4(5Z,8Z,11Z,14Z)/22:6(4Z,7Z,10Z,13Z,16Z,19Z)) => CDP-DG(20:4(5Z,8Z,11Z,14Z)/22:6(4Z,7Z,10Z,13Z,16Z,19Z)) + Pyrophosphate; catalysed by Phosphatidate cytidylyltransferase 2 (CDS2); EC 2.7.7.41
5. CDP-DG(20:4(5Z,8Z,11Z,14Z)/22:6(4Z,7Z,10Z,13Z,16Z,19Z)) + Glycerol 3-phosphate => PGP(20:4(5Z,8Z,11Z,14Z)/22:6(4Z,7Z,10Z,13Z,16Z,19Z)) + Cytidine monophosphate; catalysed by CDP-diacylglycerol--glycerol-3-phosphate 3-phosphatidyltransferase, mitochondrial (PGS1); EC 2.7.8.5
6. PGP(20:4(5Z,8Z,11Z,14Z)/22:6(4Z,7Z,10Z,13Z,16Z,19Z)) + Water => PG(20:4(5Z,8Z,11Z,14Z)/22:6(4Z,7Z,10Z,13Z,16Z,19Z)) + Phosphate; catalysed by Phosphatidylglycerophosphatase and protein-tyrosine phosphatase 1 (PTPMT1)
7. PG(20:4(5Z,8Z,11Z,14Z)/22:6(4Z,7Z,10Z,13Z,16Z,19Z)) + CDP-DG(22:6(4Z,7Z,10Z,13Z,16Z,19Z)/16:0) => Cytidine monophosphate + CL(20:4(5Z,8Z,11Z,14Z)/22:6(4Z,7Z,10Z,13Z,16Z,19Z)/22:6(4Z,7Z,10Z,13Z,16Z,19Z)/16:0); catalysed by Cardiolipin synthase (CRLS1)

## Linked pathways
Glycolysis via Dihydroxyacetone phosphate

## References
PMID 16678169, PMID 21173190, PMID 22409430, PMID 18238778, PMID 16460752, PMID 24549054, PMID 7772607, PMID 14702039, PMID 17974005